AGORA2 Staphylococcus aureus M0676: Pyruvate metabolism
Organism: Staphylococcus aureus M0676
22 reactions and 26 genes.

1. aldehyde dehydrogenase (aminoacetaldehyde, nad[c]) (AACGLYDH), EC 1.2.1.3
   Aminoacetaldehyde + Water + Nicotinamide adenine dinucleotide <-> Glycine + 2 proton + Nicotinamide adenine dinucleotide - reduced  (cytosol)
   Genes: U35_RS14240 or U35_RS13320

2. acetoin dehydrogenase (ACTD), EC 1.1.1.5
   (R)-Acetoin + Nicotinamide adenine dinucleotide -> Diacetyl + proton + Nicotinamide adenine dinucleotide - reduced  (cytosol)
   Genes: U35_RS04400

3. 2-Oxogluterate synthase (AKGS), EC 1.2.4.2, 1.8.1.4, 2.3.1.61
   Carbon dioxide + Nicotinamide adenine dinucleotide - reduced + Succinyl-CoA -> 2-Oxoglutarate + Coenzyme A + Nicotinamide adenine dinucleotide  (cytosol)
   Genes: U35_RS10635 or U35_RS10630

4. alcohol dehydrogenase (glycerol) (ALCD19), EC 1.1.1.1
   D-Glyceraldehyde + proton + Nicotinamide adenine dinucleotide - reduced <-> Glycerol + Nicotinamide adenine dinucleotide  (cytosol)
   Genes: U35_RS04510 or U35_RS06910

5. Dihydroxyacetone phosphotransferase (DHAPT), EC 2.7.1.121
   glycerone + Phosphoenolpyruvate -> Dihydroxyacetone phosphate + Pyruvate  (cytosol)
   Genes: U35_RS07135 or U35_RS07135 or U35_RS07130 or U35_RS07125

6. D-Lactate Dehydrogenase (LDH_D), EC 1.1.1.28
   D-lactate + Nicotinamide adenine dinucleotide <-> proton + Nicotinamide adenine dinucleotide - reduced + Pyruvate  (cytosol)
   Genes: U35_RS16390 or U35_RS16210

7. pyruvate formate lyase (PFL), EC 2.3.1.54
   Coenzyme A + Pyruvate -> Acetyl-CoA + Formate  (cytosol)
   Genes: U35_RS04885 or U35_RS04890

8. acetaldehyde dehydrogenase (acetylating) (ACALD), EC 1.2.1.10
   Acetaldehyde + Coenzyme A + Nicotinamide adenine dinucleotide <-> Acetyl-CoA + proton + Nicotinamide adenine dinucleotide - reduced  (cytosol)
   Genes: U35_RS04510

9. Acetyl-CoA:carbon-dioxide ligase (ADP-forming) (ACCOACL), EC 6.4.1.2
   Acetyl-CoA + Carboxybiotin-carboxyl-carrier protein -> Holocarboxylase (biotin covalent bound to Lys residue of apoC) + Malonyl-CoA  (cytosol)
   Genes: U35_RS12010 and U35_RS12005

10. phosphotransacetylase (PTAr), EC 2.3.1.8
   Acetyl-CoA + hydrogenphosphate <-> Acetyl phosphate + Coenzyme A  (cytosol)
   Genes: U35_RS06825

11. acetate kinase (ACKr), EC 2.7.2.1
   Acetate + ATP <-> Acetyl phosphate + ADP  (cytosol)
   Genes: U35_RS12060

12. acylphosphatase (2) (ACYP_2), EC 3.6.1.7
   Acetyl phosphate + Water -> Acetate + proton + hydrogenphosphate  (cytosol)
   Genes: U35_RS10590

13. pyruvate oxidase (POX), EC 1.2.2.2
   Water + Pyruvate + Ubiquinone-8 -> Acetate + Carbon dioxide + Ubiquinol-8  (cytosol)
   Genes: U35_RS16290 or U35_RS16290

14. pyruvate decarboxylase (PYRDC), EC 4.1.1.1
   proton + Pyruvate -> Acetaldehyde + Carbon dioxide  (cytosol)
   Genes: U35_RS04705

15. Hydroxyacylglutathione Hydrolase (GLYOX), EC 3.1.2.6
   Water + (R)-S-lactoylglutathionate(1-) -> Reduced glutathione + proton + D-lactate  (cytosol)
   Genes: U35_RS11260

16. D-Lactate dehydrogenase irreversible (D_LACD), EC 1.1.2.4, 1.1.2.5
   2 Ferricytochrome c + D-lactate -> 2 Ferrocytochrome C + 2 proton + Pyruvate  (cytosol)
   Genes: U35_RS16390 or U35_RS16210

17. D-lactate dehydrogenase (LDH_D2), EC 1.1.2.4
   D-lactate + Ubiquinone-8 -> Pyruvate + Ubiquinol-8  (cytosol)
   Genes: U35_RS16210 or U35_RS16390

18. Lactaldehyde Dehydrogenase (LCADi), EC 1.2.1.22
   Water + (S)-lactaldehyde + Nicotinamide adenine dinucleotide -> 2 proton + L-lactate + Nicotinamide adenine dinucleotide - reduced  (cytosol)
   Genes: U35_RS04605

19. L-Lactate dehydrogenase, irreversible (L_LACD)
   2 Ferricytochrome c + L-lactate -> 2 Ferrocytochrome C + 2 proton + Pyruvate  (cytosol)
   Genes: U35_RS16605 or U35_RS04960

20. L-Lactate dehydrogenase (ubiquinone) (L_LACD2), EC 1.1.2.3
   L-lactate + Ubiquinone-8 -> Pyruvate + Ubiquinol-8  (cytosol)
   Genes: U35_RS04960 or U35_RS16605

21. L-Lactate dehydrogenase (menaquinone) (L_LACD3), EC 1.1.2.3
   L-lactate + Menaquinone 8 -> Menaquinol 8 + Pyruvate  (cytosol)
   Genes: U35_RS04960 or U35_RS16605

22. Malic Enzyme (NADP) (ME2), EC 1.1.1.40
   L-malate + Nicotinamide adenine dinucleotide phosphate -> Carbon dioxide + Nicotinamide adenine dinucleotide phosphate - reduced + Pyruvate  (cytosol)
   Genes: U35_RS12015